A KEGG organism pathway
Organism: Arachidicoccus ginsenosidivorans (Prokaryotes > Bacteria > Bacteroidota > Arachidicoccus)
Genes are placed on KEGG's reference pathway by orthology. The organism may not use every step.

Reaction sequence 1
(1) GTP => 2,5-Diamino-6-(5-phospho-D-ribosylamino)pyrimidin-4(3H)-one. GTP + 4 H2O <=> Formate + 2,5-Diamino-6-(5-phospho-D-ribosylamino)pyrimidin-4(3H)-one + 2 Orthophosphate (R00425, EC 3.5.4.25). Catalysed by 3,4-dihydroxy 2-butanone 4-phosphate synthase / GTP cyclohydrolase II: FSB73_01650.
(2) 2,5-Diamino-6-(5-phospho-D-ribosylamino)pyrimidin-4(3H)-one => 5-Amino-6-(5'-phosphoribosylamino)uracil. 2,5-Diamino-6-(5-phospho-D-ribosylamino)pyrimidin-4(3H)-one + H2O <=> 5-Amino-6-(5'-phosphoribosylamino)uracil + Ammonia (R03459, EC 3.5.4.26). Catalysed by diaminohydroxyphosphoribosylaminopyrimidine deaminase / 5-amino-6-(5-phosphoribosylamino)uracil reductase: ribD (FSB73_15015).
(3) 5-Amino-6-(5'-phosphoribosylamino)uracil => 5-Amino-6-(5'-phospho-D-ribitylamino)uracil. 5-Amino-6-(5'-phospho-D-ribitylamino)uracil + NADP+ <=> 5-Amino-6-(5'-phosphoribosylamino)uracil + NADPH + H+ (R03458, EC 1.1.1.193). Catalysed by diaminohydroxyphosphoribosylaminopyrimidine deaminase / 5-amino-6-(5-phosphoribosylamino)uracil reductase: ribD.
(4) 5-Amino-6-(5'-phospho-D-ribitylamino)uracil => 5-Amino-6-(1-D-ribitylamino)uracil. 5-Amino-6-(5'-phospho-D-ribitylamino)uracil + H2O <=> 5-Amino-6-(1-D-ribitylamino)uracil + Orthophosphate (R07280, EC 3.1.3.104). Catalysed by FMN hydrolase / 5-amino-6-(5-phospho-D-ribitylamino)uracil phosphatase: FSB73_17615.
(5) New starting compound: D-Ribulose 5-phosphate => L-3,4-Dihydroxybutan-2-one 4-phosphate. D-Ribulose 5-phosphate <=> L-3,4-Dihydroxybutan-2-one 4-phosphate + Formate (R07281, EC 4.1.99.12). Catalysed by 3,4-dihydroxy 2-butanone 4-phosphate synthase / GTP cyclohydrolase II: FSB73_01650.
(6) 5-Amino-6-(1-D-ribitylamino)uracil + L-3,4-Dihydroxybutan-2-one 4-phosphate => 6,7-Dimethyl-8-(D-ribityl)lumazine. 5-Amino-6-(1-D-ribitylamino)uracil + L-3,4-Dihydroxybutan-2-one 4-phosphate <=> 6,7-Dimethyl-8-(D-ribityl)lumazine + 2 H2O + Orthophosphate (R04457, EC 2.5.1.78). Catalysed by 6,7-dimethyl-8-ribityllumazine synthase: ribH (FSB73_18685).
(7) 6,7-Dimethyl-8-(D-ribityl)lumazine => Riboflavin. 2 6,7-Dimethyl-8-(D-ribityl)lumazine <=> Riboflavin + 5-Amino-6-(1-D-ribitylamino)uracil (R00066, EC 2.5.1.9). Catalysed by riboflavin synthase: FSB73_18865.
(8) Riboflavin => FMN. ATP + Riboflavin <=> ADP + FMN (R00549, EC 2.7.1.26). Catalysed by riboflavin kinase / FMN adenylyltransferase: FSB73_04415.
(9) FMN => FAD. ATP + FMN <=> Diphosphate + FAD (R00161, EC 2.7.7.2). Catalysed by riboflavin kinase / FMN adenylyltransferase: FSB73_04415.

Reaction sequence 2
(1) UMP <=> UDP. ATP + UMP <=> ADP + UDP (R00158, EC 2.7.4.22). Catalysed by uridylate kinase: FSB73_16595.
(2) UDP <=> UTP. ATP + UDP <=> ADP + UTP (R00156, EC 2.7.4.6). Catalysed by nucleoside-diphosphate kinase: FSB73_18725.
(3) UTP => CTP. ATP + UTP + Ammonia <=> ADP + Orthophosphate + CTP (R00571, EC 6.3.4.2). Catalysed by CTP synthase: FSB73_05400. Alternatively: ATP + UTP + L-Glutamine + H2O <=> ADP + Orthophosphate + CTP + L-Glutamate (R00573, EC 6.3.4.2). Catalysed by CTP synthase: FSB73_05400.
(4) CTP <=> CDP. ATP + CDP <=> ADP + CTP (R00570, EC 2.7.4.6). Catalysed by nucleoside-diphosphate kinase: FSB73_18725.

Reaction sequence 3
(1) L-Aspartate => Iminoaspartate. L-Aspartate + Oxygen <=> Iminoaspartate + Hydrogen peroxide (R00481, EC 1.4.3.16). Catalysed by L-aspartate oxidase: nadB (FSB73_02630).
(2) Iminoaspartate => Quinolinate. Quinolinate + 2 H2O + Orthophosphate <=> Iminoaspartate + Glycerone phosphate (R04292, EC 2.5.1.72). Catalysed by quinolinate synthase: nadA (FSB73_08910).
(3) Quinolinate => Nicotinate D-ribonucleotide. Nicotinate D-ribonucleotide + Diphosphate + CO2 <=> Quinolinate + 5-Phospho-alpha-D-ribose 1-diphosphate (R03348, EC 2.4.2.19). Catalysed by nicotinate-nucleotide pyrophosphorylase (carboxylating): nadC (FSB73_17350).
(4) Nicotinate D-ribonucleotide => Deamino-NAD+. ATP + Nicotinate D-ribonucleotide <=> Diphosphate + Deamino-NAD+ (R03005, EC 2.7.7.18). Catalysed by nicotinate-nucleotide adenylyltransferase: FSB73_08885.
(5) Deamino-NAD+ => NAD+. ATP + Deamino-NAD+ + L-Glutamine + H2O <=> AMP + Diphosphate + NAD+ + L-Glutamate (R00257, EC 6.3.5.1). Catalysed by NAD+ synthase (glutamine-hydrolysing): FSB73_09280.

Reaction sequence 4
(1) Octanoyl-[acp] => [Lipoyl-carrier protein E2]-N6-octanoyl-L-lysine. Octanoyl-[acp] + Lipoyl-carrier protein E2 <=> [Lipoyl-carrier protein E2]-N6-octanoyl-L-lysine + Acyl-carrier protein (R12427, EC 2.3.1.181). Catalysed by lipoyl(octanoyl) transferase: lipB (FSB73_10790).
(2) [Lipoyl-carrier protein E2]-N6-octanoyl-L-lysine => Enzyme N6-(dihydrolipoyl)lysine. [Lipoyl-carrier protein E2]-N6-octanoyl-L-lysine + [Fe-S] cluster scaffold protein carrying a [4Fe-4S]2+ cluster + 2 S-Adenosyl-L-methionine + 2 Reduced [2Fe-2S] ferredoxin + 8 H+ <=> Enzyme N6-(dihydrolipoyl)lysine + [Fe-S] cluster scaffold protein + 2 Hydrogen sulfide + 4 Fe2+ + 2 L-Methionine + 2 5'-Deoxyadenosine + 2 Oxidized [2Fe-2S] ferredoxin (R12423, EC 2.8.1.8). Catalysed by lipoyl synthase: lipA (FSB73_01250).
(3) From the substrate of step 1: Octanoyl-[acp] => [Glycine cleavage system H]-N6-octanoyl-L-lysine. Octanoyl-[acp] + Glycine cleavage system H <=> [Glycine cleavage system H]-N6-octanoyl-L-lysine + Acyl-carrier protein (R12428, EC 2.3.1.181). Catalysed by lipoyl(octanoyl) transferase: lipB.
(4) [Glycine cleavage system H]-N6-octanoyl-L-lysine => Dihydrolipoylprotein. [Glycine cleavage system H]-N6-octanoyl-L-lysine + [Fe-S] cluster scaffold protein carrying a [4Fe-4S]2+ cluster + 2 S-Adenosyl-L-methionine + 2 Reduced [2Fe-2S] ferredoxin + 8 H+ <=> Dihydrolipoylprotein + [Fe-S] cluster scaffold protein + 2 Hydrogen sulfide + 4 Fe2+ + 2 L-Methionine + 2 5'-Deoxyadenosine + 2 Oxidized [2Fe-2S] ferredoxin (R12424, EC 2.8.1.8). Catalysed by lipoyl synthase: lipA.

Reaction sequence 5 (genes listed for only part of it)
(1) L-Glutamate => L-Glutamyl-tRNA(Glu). tRNA(Glu) + L-Glutamate + ATP <=> L-Glutamyl-tRNA(Glu) + Diphosphate + AMP (R05578, EC 6.1.1.17). Catalysed by glutamyl-tRNA synthetase: FSB73_10825.
(2) L-Glutamyl-tRNA(Glu) => (S)-4-Amino-5-oxopentanoate. L-Glutamyl-tRNA(Glu) + NADPH + H+ <=> (S)-4-Amino-5-oxopentanoate + tRNA(Glu) + NADP+ (R04109, EC 1.2.1.70). Catalysed by glutamyl-tRNA reductase: hemA (FSB73_09085).
(3) (S)-4-Amino-5-oxopentanoate => 5-Aminolevulinate. 5-Aminolevulinate <=> (S)-4-Amino-5-oxopentanoate (R02272, EC 5.4.3.8). Catalysed by glutamate-1-semialdehyde 2,1-aminomutase: hemL (FSB73_08935).
(4) 5-Aminolevulinate => Porphobilinogen. 2 5-Aminolevulinate <=> Porphobilinogen + 2 H2O (R00036, EC 4.2.1.24). Catalysed by porphobilinogen synthase: hemB (FSB73_09060).
(5) Porphobilinogen => Hydroxymethylbilane. 4 Porphobilinogen + H2O <=> Hydroxymethylbilane + 4 Ammonia (R00084, EC 2.5.1.61). Catalysed by hydroxymethylbilane synthase: hemC (FSB73_09080).
(6) Hydroxymethylbilane => Uroporphyrinogen III. Hydroxymethylbilane <=> Uroporphyrinogen III + H2O (R03165, EC 4.2.1.75). Catalysed by uroporphyrinogen-III synthase: FSB73_05390.
(7) Uroporphyrinogen III => Coproporphyrinogen III. Reaction R03197. No gene is listed for this step.
(8) Coproporphyrinogen III => Protoporphyrinogen IX. Coproporphyrinogen III + Oxygen <=> Protoporphyrinogen IX + 2 CO2 + 2 H2O (R03220, EC 1.3.3.3). Catalysed by coproporphyrinogen III oxidase: hemF (FSB73_09065).
(9) Protoporphyrinogen IX => Protoporphyrin. Protoporphyrinogen IX + 3 Acceptor <=> Protoporphyrin + 3 Reduced acceptor (R12605, EC 1.3.99.-). Catalysed by protoporphyrinogen IX oxidase: FSB73_05285.
(10) Protoporphyrin => Heme. Protoporphyrin + Fe2+ <=> Heme + 2 H+ (R00310, EC 4.98.1.1). Catalysed by protoporphyrin/coproporphyrin ferrochelatase: FSB73_05280.

Reaction sequence 6 (genes listed for only part of it)
(1) Malonyl-[acyl-carrier protein] => Malonyl-[acp] methyl ester. Reaction R09543. No gene is listed for this step.
(2) Malonyl-[acp] methyl ester => 3-Ketoglutaryl-[acp] methyl ester. Malonyl-[acp] methyl ester + Malonyl-[acyl-carrier protein] <=> 3-Ketoglutaryl-[acp] methyl ester + CO2 + Acyl-carrier protein (R10115, EC 2.3.1.179, 2.3.1.41). Catalysed by 3-oxoacyl-[acyl-carrier-protein] synthase I: FSB73_05835, FSB73_05845; 3-oxoacyl-[acyl-carrier-protein] synthase II: fabF (FSB73_08530).
(3) 3-Ketoglutaryl-[acp] methyl ester => 3-Hydroxyglutaryl-[acp] methyl ester. 3-Ketoglutaryl-[acp] methyl ester + NADPH + H+ <=> 3-Hydroxyglutaryl-[acp] methyl ester + NADP+ (R10116, EC 1.1.1.100). Catalysed by 3-oxoacyl-[acyl-carrier protein] reductase: FSB73_03665, FSB73_05820, fabG (FSB73_06570), FSB73_16525.
(4) 3-Hydroxyglutaryl-[acp] methyl ester => Enoylglutaryl-[acp] methyl ester. 3-Hydroxyglutaryl-[acp] methyl ester <=> Enoylglutaryl-[acp] methyl ester + H2O (R10117, EC 4.2.1.59). Catalysed by 3-hydroxyacyl-[acyl-carrier-protein] dehydratase: FSB73_05850.
(5) Enoylglutaryl-[acp] methyl ester => Glutaryl-[acp] methyl ester. Enoylglutaryl-[acp] methyl ester + NADPH + H+ <=> Glutaryl-[acp] methyl ester + NADP+ (R10118, EC 1.3.1.10). Catalysed by enoyl-[acyl-carrier protein] reductase I: FSB73_05830, FSB73_10240.
(6) Glutaryl-[acp] methyl ester => 3-Ketopimeloyl-[acp] methyl ester. Glutaryl-[acp] methyl ester + Malonyl-[acyl-carrier protein] <=> 3-Ketopimeloyl-[acp] methyl ester + CO2 + Acyl-carrier protein (R10119, EC 2.3.1.179, 2.3.1.41). Catalysed by 3-oxoacyl-[acyl-carrier-protein] synthase I: FSB73_05835, FSB73_05845; 3-oxoacyl-[acyl-carrier-protein] synthase II: fabF.
(7) 3-Ketopimeloyl-[acp] methyl ester => 3-Hydroxypimeloyl-[acp] methyl ester. 3-Ketopimeloyl-[acp] methyl ester + NADPH + H+ <=> 3-Hydroxypimeloyl-[acp] methyl ester + NADP+ (R10120, EC 1.1.1.100). Catalysed by 3-oxoacyl-[acyl-carrier protein] reductase: FSB73_03665, FSB73_05820, fabG, FSB73_16525.
(8) 3-Hydroxypimeloyl-[acp] methyl ester => Enoylpimeloyl-[acp] methyl ester. 3-Hydroxypimeloyl-[acp] methyl ester <=> Enoylpimeloyl-[acp] methyl ester + H2O (R10121, EC 4.2.1.59). Catalysed by 3-hydroxyacyl-[acyl-carrier-protein] dehydratase: FSB73_05850.
(9) Enoylpimeloyl-[acp] methyl ester => Pimeloyl-[acyl-carrier protein] methyl ester. Enoylpimeloyl-[acp] methyl ester + NADPH + H+ <=> Pimeloyl-[acyl-carrier protein] methyl ester + NADP+ (R10122, EC 1.3.1.10). Catalysed by enoyl-[acyl-carrier protein] reductase I: FSB73_05830, FSB73_10240.
(10) Pimeloyl-[acyl-carrier protein] methyl ester => Pimeloyl-[acyl-carrier protein]. Reaction R09725. No gene is listed for this step.

Reaction sequence 7 (genes listed for only part of it)
(1) GTP => 2,5-Diamino-6-(5-phospho-D-ribosylamino)pyrimidin-4(3H)-one. Reaction R00425 (FSB73_01650), as in step 1 of reaction sequence 1.
(2) 2,5-Diamino-6-(5-phospho-D-ribosylamino)pyrimidin-4(3H)-one => Dihydroneopterin phosphate. Reaction R11072. No gene is listed for this step.
(3) Dihydroneopterin phosphate => 7,8-Dihydroneopterin. Reaction R04621. No gene is listed for this step.
(4) 7,8-Dihydroneopterin => 6-(Hydroxymethyl)-7,8-dihydropterin. 7,8-Dihydroneopterin <=> Glycolaldehyde + 6-(Hydroxymethyl)-7,8-dihydropterin (R03504, EC 4.1.2.25). Catalysed by 7,8-dihydroneopterin aldolase/epimerase/oxygenase: FSB73_18350.
(5) 6-(Hydroxymethyl)-7,8-dihydropterin => 6-Hydroxymethyl-7,8-dihydropterin diphosphate. ATP + 6-(Hydroxymethyl)-7,8-dihydropterin <=> AMP + 6-Hydroxymethyl-7,8-dihydropterin diphosphate (R03503, EC 2.7.6.3). Catalysed by 2-amino-4-hydroxy-6-hydroxymethyldihydropteridine diphosphokinase: folK (FSB73_11135).
(6) From the product of step 4: 6-(Hydroxymethyl)-7,8-dihydropterin => Dihydropteroate. 6-(Hydroxymethyl)-7,8-dihydropterin + 4-Aminobenzoate <=> Dihydropteroate + H2O (R03066, EC 2.5.1.15). Catalysed by dihydropteroate synthase: folP (FSB73_09265).
(7) From the product of step 5: 6-Hydroxymethyl-7,8-dihydropterin diphosphate => Dihydropteroate. 6-Hydroxymethyl-7,8-dihydropterin diphosphate + 4-Aminobenzoate <=> Diphosphate + Dihydropteroate (R03067, EC 2.5.1.15). Catalysed by dihydropteroate synthase: folP.
(8) Dihydropteroate => Dihydrofolate. ATP + Dihydropteroate + L-Glutamate <=> ADP + Orthophosphate + Dihydrofolate (R02237, EC 6.3.2.12, 6.3.2.17). Catalysed by dihydrofolate synthase / folylpolyglutamate synthase: FSB73_14660.
(9) Dihydrofolate <=> Tetrahydrofolate. Tetrahydrofolate + NAD+ <=> Dihydrofolate + NADH + H+ (R00936, EC 1.5.1.3). Catalysed by dihydrofolate reductase: FSB73_11490. Alternatively: Tetrahydrofolate + NADP+ <=> Dihydrofolate + NADPH + H+ (R00939, EC 1.5.1.3). Catalysed by dihydrofolate reductase: FSB73_11490.

Reaction sequence 8 (genes listed for only part of it)
(1) Sulfur-carrier protein => Adenylyl-[sulfur-carrier protein]. Reaction R07459. No gene is listed for this step.
(2) Adenylyl-[sulfur-carrier protein] => Thiocarboxy-[sulfur-carrier protein]. Reaction R07461. No gene is listed for this step.
(3) New starting compound: L-Tyrosine => Iminoglycine. L-Tyrosine + S-Adenosyl-L-methionine + Reduced acceptor <=> Iminoglycine + 4-Cresol + 5'-Deoxyadenosine + L-Methionine + Acceptor (R10246, EC 4.1.99.19). Catalysed by 2-iminoacetate synthase: thiH (FSB73_01730).
(4) 1-Deoxy-D-xylulose 5-phosphate + Iminoglycine + Thiocarboxy-[sulfur-carrier protein] => 2-[(2R,5Z)-2-Carboxy-4-methylthiazol-5(2H)-ylidene]ethyl phosphate. 1-Deoxy-D-xylulose 5-phosphate + Iminoglycine + Thiocarboxy-[sulfur-carrier protein] <=> 2-[(2R,5Z)-2-Carboxy-4-methylthiazol-5(2H)-ylidene]ethyl phosphate + Sulfur-carrier protein + 2 H2O (R10247, EC 2.8.1.10). Catalysed by thiazole synthase: FSB73_01735.
(5) 2-[(2R,5Z)-2-Carboxy-4-methylthiazol-5(2H)-ylidene]ethyl phosphate => 2-(2-Carboxy-4-methylthiazol-5-yl)ethyl phosphate. Reaction R09977. No gene is listed for this step.
(6) New starting compound: Aminoimidazole ribotide => 4-Amino-2-methyl-5-(phosphooxymethyl)pyrimidine. Reaction R03472. No gene is listed for this step.
(7) 4-Amino-2-methyl-5-(phosphooxymethyl)pyrimidine => 4-Amino-5-hydroxymethyl-2-methylpyrimidine diphosphate. ATP + 4-Amino-2-methyl-5-(phosphooxymethyl)pyrimidine <=> ADP + 4-Amino-5-hydroxymethyl-2-methylpyrimidine diphosphate (R04509, EC 2.7.4.7). Catalysed by hydroxymethylpyrimidine/phosphomethylpyrimidine kinase: FSB73_01745.
(8) 4-Amino-5-hydroxymethyl-2-methylpyrimidine diphosphate + 2-(2-Carboxy-4-methylthiazol-5-yl)ethyl phosphate => Thiamin monophosphate. 4-Amino-5-hydroxymethyl-2-methylpyrimidine diphosphate + 2-(2-Carboxy-4-methylthiazol-5-yl)ethyl phosphate <=> Thiamin monophosphate + Diphosphate + CO2 (R10712, EC 2.5.1.3). Catalysed by thiamine-phosphate pyrophosphorylase: FSB73_01740, FSB73_01750.
(9) Thiamin monophosphate => Thiamin diphosphate. ATP + Thiamin monophosphate <=> ADP + Thiamin diphosphate (R00617, EC 2.7.4.16). Catalysed by thiamine-monophosphate kinase: thiL (FSB73_07950).

Reaction sequence 9 (genes listed for only part of it)
(1) L-Valine <=> 3-Methyl-2-oxobutanoic acid. L-Valine + 2-Oxoglutarate <=> 3-Methyl-2-oxobutanoic acid + L-Glutamate (R01214, EC 2.6.1.42). Catalysed by branched-chain amino acid aminotransferase: FSB73_15865.
(2) 3-Methyl-2-oxobutanoic acid => 2-Dehydropantoate. 5,10-Methylenetetrahydrofolate + 3-Methyl-2-oxobutanoic acid + H2O <=> Tetrahydrofolate + 2-Dehydropantoate (R01226, EC 2.1.2.11). Catalysed by 3-methyl-2-oxobutanoate hydroxymethyltransferase: panB (FSB73_16195).
(3) 2-Dehydropantoate => (R)-Pantoate. Reaction R02472. No gene is listed for this step.
(4) New starting compound: L-Aspartate => beta-Alanine. L-Aspartate <=> beta-Alanine + CO2 (R00489, EC 4.1.1.11). Catalysed by aspartate 1-decarboxylase: FSB73_13875; tyrosine decarboxylase / aspartate 1-decarboxylase: FSB73_08330.
(5) (R)-Pantoate + beta-Alanine => Pantothenate. ATP + (R)-Pantoate + beta-Alanine <=> AMP + Diphosphate + Pantothenate (R02473, EC 6.3.2.1). Catalysed by pantoate--beta-alanine ligase: FSB73_04435.

Reaction sequence 10 (genes listed for only part of it)
(1) Chorismate => 3-[(1-Carboxyvinyl)oxy]benzoate. Reaction R10666. No gene is listed for this step.
(2) 3-[(1-Carboxyvinyl)oxy]benzoate => 6-Amino-6-deoxyfutalosine. S-Adenosyl-L-methionine + 3-[(1-Carboxyvinyl)oxy]benzoate + H2O <=> 6-Amino-6-deoxyfutalosine + L-Methionine + HCO3- (R10667, EC 2.5.1.120). Catalysed by aminodeoxyfutalosine synthase: mqnE (FSB73_12810).
(3) 6-Amino-6-deoxyfutalosine => Futalosine. 6-Amino-6-deoxyfutalosine + H2O <=> Futalosine + Ammonia (R10695, EC 3.5.4.40). Catalysed by aminodeoxyfutalosine deaminase: FSB73_09290.
(4) Futalosine => Dehypoxanthine futalosine. Futalosine + H2O <=> Dehypoxanthine futalosine + Hypoxanthine (R08587, EC 3.2.2.26). Catalysed by futalosine hydrolase: mqnB (FSB73_08605).
(5) Dehypoxanthine futalosine => Cyclic dehypoxanthine futalosine. Reaction R08588. No gene is listed for this step.
(6) Cyclic dehypoxanthine futalosine => 1,4-Dihydroxy-6-naphthoate. Cyclic dehypoxanthine futalosine <=> 1,4-Dihydroxy-6-naphthoate + Glycerone (R08589, EC 4.1.99.29). Catalysed by 5,8-dihydroxy-2-naphthoate synthase: FSB73_09180.

Reaction sequence 11 (genes listed for only part of it)
(1) Phosphoenolpyruvate => (2R)-O-Phospho-3-sulfolactate. (2R)-O-Phospho-3-sulfolactate <=> Sulfite + Phosphoenolpyruvate (R07476, EC 4.4.1.19). Catalysed by phosphosulfolactate synthase: FSB73_00150, FSB73_02050.
(2) (2R)-O-Phospho-3-sulfolactate => (2R)-3-Sulfolactate. (2R)-O-Phospho-3-sulfolactate + H2O <=> (2R)-3-Sulfolactate + Orthophosphate (R05789, EC 3.1.3.71). Catalysed by 2-phosphosulfolactate phosphatase: FSB73_16390.
(3) (2R)-3-Sulfolactate => 3-Sulfopyruvate. (2R)-3-Sulfolactate + NAD+ <=> 3-Sulfopyruvate + NADH + H+ (R07136, EC 1.1.1.337). Catalysed by L-2-hydroxycarboxylate dehydrogenase (NAD+): FSB73_14960.
(4) 3-Sulfopyruvate => Sulfoacetaldehyde. Reaction R05774. No gene is listed for this step.
(5) Sulfoacetaldehyde => Coenzyme M. Reaction R09153. No gene is listed for this step.

Reaction sequence 12 (genes listed for only part of it)
(1) Pantothenate => D-4'-Phosphopantothenate. ATP + Pantothenate <=> ADP + D-4'-Phosphopantothenate (R03018, EC 2.7.1.33). Catalysed by type III pantothenate kinase: FSB73_04590.
(2) D-4'-Phosphopantothenate => (R)-4'-Phosphopantothenoyl-L-cysteine. Reaction R04230 or R04231. No gene is listed for this step.
(3) (R)-4'-Phosphopantothenoyl-L-cysteine => Pantetheine 4'-phosphate. Reaction R03269. No gene is listed for this step.
(4) Pantetheine 4'-phosphate => Dephospho-CoA. ATP + Pantetheine 4'-phosphate <=> Diphosphate + Dephospho-CoA (R03035, EC 2.7.7.3). Catalysed by pantetheine-phosphate adenylyltransferase: coaD (FSB73_15220).
(5) Dephospho-CoA => CoA. ATP + Dephospho-CoA <=> ADP + CoA (R00130, EC 2.7.1.24). Catalysed by dephospho-CoA kinase: coaE (FSB73_18780).

Reaction sequence 13 (genes listed for only part of it)
(1) Pimeloyl-[acyl-carrier protein] => 8-Amino-7-oxononanoate. Pimeloyl-[acyl-carrier protein] + L-Alanine <=> 8-Amino-7-oxononanoate + Acyl-carrier protein + CO2 (R10124, EC 2.3.1.47). Catalysed by 8-amino-7-oxononanoate synthase: FSB73_17570.
(2) New starting compound: Pimeloyl-CoA => 8-Amino-7-oxononanoate. Pimeloyl-CoA + L-Alanine <=> 8-Amino-7-oxononanoate + CoA + CO2 (R03210, EC 2.3.1.47). Catalysed by 8-amino-7-oxononanoate synthase: FSB73_17570.
(3) 8-Amino-7-oxononanoate => 7,8-Diaminononanoate. Reaction R03231. No gene is listed for this step.
(4) 7,8-Diaminononanoate => Dethiobiotin. Reaction R03182. No gene is listed for this step.
(5) Dethiobiotin => Biotin. Dethiobiotin + Sulfur donor + 2 S-Adenosyl-L-methionine + 2 e- + 2 H+ <=> Biotin + 2 L-Methionine + 2 5'-Deoxyadenosine (R01078, EC 2.8.1.6). Catalysed by biotin synthase: bioB (FSB73_01985).

Reaction sequence 14 (genes listed for only part of it)
(1) GTP => (8S)-3',8-Cyclo-7,8-dihydroguanosine 5'-triphosphate. GTP + S-Adenosyl-L-methionine + Reduced acceptor <=> (8S)-3',8-Cyclo-7,8-dihydroguanosine 5'-triphosphate + 5'-Deoxyadenosine + L-Methionine + Acceptor (R09394, EC 4.1.99.22). Catalysed by GTP 3',8-cyclase: moaA (FSB73_06260).
(2) (8S)-3',8-Cyclo-7,8-dihydroguanosine 5'-triphosphate => Precursor Z. (8S)-3',8-Cyclo-7,8-dihydroguanosine 5'-triphosphate + H2O <=> Precursor Z + Diphosphate (R11372, EC 4.6.1.17). Catalysed by cyclic pyranopterin monophosphate synthase: moaC (FSB73_06250).
(3) Precursor Z => Molybdopterin. Precursor Z + 2 Thiocarboxy-[sulfur-carrier protein] <=> Molybdopterin + 2 Sulfur-carrier protein (R09395, EC 2.8.1.12). Catalysed by molybdopterin synthase catalytic subunit: FSB73_06200, FSB73_15710.
(4) Molybdopterin => Adenylated molybdopterin. Reaction R09726. No gene is listed for this step.
(5) Adenylated molybdopterin => Molybdoenzyme molybdenum cofactor. Reaction R09735. No gene is listed for this step.

Reaction sequence 15 (genes listed for only part of it)
(1) IMP => N6-(1,2-Dicarboxyethyl)-AMP. Reaction R01135. No gene is listed for this step.
(2) N6-(1,2-Dicarboxyethyl)-AMP => AMP. Reaction R01083. No gene is listed for this step.
(3) AMP => ADP. ATP + AMP <=> 2 ADP (R00127, EC 2.7.4.3). Catalysed by adenylate kinase: FSB73_06740.
(4) ADP => ATP. ATP + NDP <=> ADP + Nucleoside triphosphate (R00331, EC 2.7.4.6). Catalysed by nucleoside-diphosphate kinase: FSB73_18725.

Further reactions
  Uroporphyrinogen III => Precorrin 2. 2 S-Adenosyl-L-methionine + Uroporphyrinogen III <=> 2 S-Adenosyl-L-homocysteine + Precorrin 2 (R03194, EC 2.1.1.107). Catalysed by uroporphyrin-III C-methyltransferase: cobA (FSB73_15675).
  Demethylmenaquinol => Menaquinol. Demethylmenaquinol + S-Adenosyl-L-methionine <=> Menaquinol + S-Adenosyl-L-homocysteine (R09736, EC 2.1.1.163). Catalysed by demethylmenaquinone methyltransferase / 2-methoxy-6-polyprenyl-1,4-benzoquinol methylase: ubiE (FSB73_13545).
  4-Hydroxy-3-polyprenylbenzoate => 2-Polyprenylphenol. 2-Polyprenylphenol + CO2 <=> 4-Hydroxy-3-polyprenylbenzoate (R04985, EC 4.1.1.98). Catalysed by flavin prenyltransferase: FSB73_05220.
  2-Methoxy-6-all-trans-polyprenyl-1,4-benzoquinol => 5-Methoxy-2-methyl-3-(all-trans-polyprenyl)benzene-1,4-diol. S-Adenosyl-L-methionine + 2-Methoxy-6-all-trans-polyprenyl-1,4-benzoquinol <=> S-Adenosyl-L-homocysteine + 5-Methoxy-2-methyl-3-(all-trans-polyprenyl)benzene-1,4-diol (R09737, EC 2.1.1.201). Catalysed by demethylmenaquinone methyltransferase / 2-methoxy-6-polyprenyl-1,4-benzoquinol methylase: ubiE.
  Cob(II)yrinate a,c diamide => Adenosyl cobyrinate a,c diamide. 2 ATP + 2 Cob(II)yrinate a,c diamide + [Reduced NADPH---hemoprotein reductase] <=> 2 Triphosphate + 2 Adenosyl cobyrinate a,c diamide + [Oxidized NADPH---hemoprotein reductase] (R12184, EC 2.5.1.17). Catalysed by cob(I)alamin adenosyltransferase: FSB73_06430.
  Coproporphyrin III => Fe-coproporphyrin III. Fe-coproporphyrin III + 2 H+ <=> Coproporphyrin III + Fe2+ (R11329, EC 4.99.1.9). Catalysed by protoporphyrin/coproporphyrin ferrochelatase: FSB73_05280.
  D-Fructose 6-phosphate => D-Mannose 6-phosphate. D-Mannose 6-phosphate <=> D-Fructose 6-phosphate (R00772, EC 5.3.1.8). Catalysed by mannose-6-phosphate isomerase: manA (FSB73_11510).
  UDP-glucose => UDP-glucuronate. UDP-glucose + H2O + 2 NAD+ <=> UDP-glucuronate + 2 NADH + 2 H+ (R00286, EC 1.1.1.22). Catalysed by UDPglucose 6-dehydrogenase: FSB73_15905.
  beta-D-Glucuronoside => D-Glucuronate. H2O + beta-D-Glucuronoside <=> D-Glucuronate + Alcohol (R01478, EC 3.2.1.31). Catalysed by beta-glucuronidase: FSB73_19090.
  L-Gulonate => L-Gulono-1,4-lactone. L-Gulono-1,4-lactone + H2O <=> L-Gulonate (R02933, EC 3.1.1.17). Catalysed by gluconolactonase: FSB73_08780.
  3-Amino-2-oxopropyl phosphate => Pyridoxine phosphate. 3-Amino-2-oxopropyl phosphate + 1-Deoxy-D-xylulose 5-phosphate <=> Pyridoxine phosphate + Orthophosphate + 2 H2O (R05838, EC 2.6.99.2). Catalysed by pyridoxine 5-phosphate synthase: FSB73_03775.
  Pyridoxine phosphate => Pyridoxal phosphate. Pyridoxine phosphate + Oxygen <=> Hydrogen peroxide + Pyridoxal phosphate (R00278, EC 1.4.3.5). Catalysed by pyridoxamine 5'-phosphate oxidase: pdxH (FSB73_02435).
  L-Glutamine => Carbamoyl phosphate. 2 ATP + L-Glutamine + HCO3- + H2O <=> 2 ADP + Orthophosphate + L-Glutamate + Carbamoyl phosphate (R00575, EC 6.3.5.5). Catalysed by carbamoyl-phosphate synthase large subunit: carB (FSB73_04840), FSB73_18295; carbamoyl-phosphate synthase small subunit: carA (FSB73_03955).
  Carbamoyl phosphate => N-Carbamoyl-L-aspartate. Carbamoyl phosphate + L-Aspartate <=> Orthophosphate + N-Carbamoyl-L-aspartate (R01397, EC 2.1.3.2). Catalysed by aspartate carbamoyltransferase catalytic subunit: FSB73_15215.
  N-Carbamoyl-L-aspartate => (S)-Dihydroorotate. (S)-Dihydroorotate + H2O <=> N-Carbamoyl-L-aspartate (R01993, EC 3.5.2.3). Catalysed by dihydroorotase: FSB73_17685.
  Orotidine 5'-phosphate => UMP. Orotidine 5'-phosphate <=> UMP + CO2 (R00965, EC 4.1.1.23). Catalysed by orotidine-5'-phosphate decarboxylase: pyrF (FSB73_13710).
  L-Tyrosine => Tyramine. L-Tyrosine <=> Tyramine + CO2 (R00736, EC 4.1.1.25). Catalysed by tyrosine decarboxylase / aspartate 1-decarboxylase: FSB73_08330.
  Tetrahydrofolate => 5,10-Methylenetetrahydrofolate. 5,10-Methylenetetrahydrofolate + Glycine + H2O <=> Tetrahydrofolate + L-Serine (R00945, EC 2.1.2.1). Catalysed by glycine hydroxymethyltransferase: FSB73_12675.
  Chorismate => 4-Amino-4-deoxychorismate. Chorismate + L-Glutamine <=> 4-Amino-4-deoxychorismate + L-Glutamate (R01716, EC 2.6.1.85). Catalysed by para-aminobenzoate synthetase component II: FSB73_12665; para-aminobenzoate synthetase component I: FSB73_12660.
  4-Amino-4-deoxychorismate => 4-Aminobenzoate. 4-Amino-4-deoxychorismate <=> 4-Aminobenzoate + Pyruvate (R05553, EC 4.1.3.38). Catalysed by 4-amino-4-deoxychorismate lyase: FSB73_12655.
  Phylloquinone => Phylloquinol. Phylloquinone + NADH + H+ <=> Phylloquinol + NAD+ (R03816, EC 1.6.5.2). Catalysed by NAD(P)H dehydrogenase (quinone): FSB73_18355; NAD(P)H dehydrogenase (quinone): FSB73_04645.
  Heme => Heme O. Heme + H2O + trans,trans-Farnesyl diphosphate <=> Heme O + Diphosphate (R07411, EC 2.5.1.141). Catalysed by heme o synthase: cyoE (FSB73_10105).
  Heme O => Heme A. Heme O + H2O + 2 Acceptor <=> Heme A + 2 Reduced acceptor (R07412, EC 1.17.99.9). Catalysed by heme a synthase: FSB73_07945.
  GTP => 7,8-Dihydroneopterin 3'-triphosphate. GTP + H2O <=> 7,8-Dihydroneopterin 3'-triphosphate + Formate (R00424, EC 3.5.4.16). Catalysed by GTP cyclohydrolase IA: folE (FSB73_09135).
  7,8-Dihydroneopterin 3'-triphosphate => 6-Pyruvoyltetrahydropterin. 7,8-Dihydroneopterin 3'-triphosphate <=> 6-Pyruvoyltetrahydropterin + Triphosphate (R04286, EC 4.2.3.12). Catalysed by 6-pyruvoyltetrahydropterin/6-carboxytetrahydropterin synthase: FSB73_09140, FSB73_09145.
  4-Methyl-5-(2-phosphooxyethyl)thiazole + 4-Amino-5-hydroxymethyl-2-methylpyrimidine diphosphate => Thiamin monophosphate. 4-Amino-5-hydroxymethyl-2-methylpyrimidine diphosphate + 4-Methyl-5-(2-phosphooxyethyl)thiazole <=> Diphosphate + Thiamin monophosphate (R03223, EC 2.5.1.3). Catalysed by thiamine-phosphate pyrophosphorylase: FSB73_01740, FSB73_01750.
  Menaquinone => Menaquinol. Menaquinone + H+ + NADH <=> Menaquinol + NAD+ (R02964, EC 1.6.5.2). Catalysed by NAD(P)H dehydrogenase (quinone): FSB73_18355; NAD(P)H dehydrogenase (quinone): FSB73_04645.
  NAD+ => NADP+. ATP + NAD+ <=> ADP + NADP+ (R00104, EC 2.7.1.23). Catalysed by NAD+ kinase: FSB73_11225.
  Dihydrofolate <=> Folate. Dihydrofolate + NAD+ <=> Folate + NADH + H+ (R02235, EC 1.5.1.3). Catalysed by dihydrofolate reductase: FSB73_11490.
  Folate => Tetrahydrofolate. Tetrahydrofolate + 2 NAD+ <=> Folate + 2 NADH + 2 H+ (R00937, EC 1.5.1.3). Catalysed by dihydrofolate reductase: FSB73_11490.
  Tetrahydrofolate <=> THF-L-glutamate. ATP + Tetrahydrofolate + L-Glutamate <=> ADP + Orthophosphate + THF-L-glutamate (R00942, EC 6.3.2.17). Catalysed by dihydrofolate synthase / folylpolyglutamate synthase: FSB73_14660.
  Folate => Tetrahydrofolate. Tetrahydrofolate + 2 NADP+ <=> Folate + 2 NADPH + 2 H+ (R00940, EC 1.5.1.3). Catalysed by dihydrofolate reductase: FSB73_11490.
  Dihydrofolate <=> Folate. Dihydrofolate + NADP+ <=> Folate + NADPH + H+ (R02236, EC 1.5.1.3). Catalysed by dihydrofolate reductase: FSB73_11490.
  4-Amino-5-hydroxymethyl-2-methylpyrimidine => 4-Amino-2-methyl-5-(phosphooxymethyl)pyrimidine. ATP + 4-Amino-5-hydroxymethyl-2-methylpyrimidine <=> ADP + 4-Amino-2-methyl-5-(phosphooxymethyl)pyrimidine (R03471, EC 2.7.1.49). Catalysed by hydroxymethylpyrimidine/phosphomethylpyrimidine kinase: FSB73_01745.
  Enzyme N6-(dihydrolipoyl)lysine <=> Enzyme N6-(lipoyl)lysine. Enzyme N6-(dihydrolipoyl)lysine + NAD+ <=> Enzyme N6-(lipoyl)lysine + NADH + H+ (R07618, EC 1.8.1.4). Catalysed by dihydrolipoyl dehydrogenase: lpdA (FSB73_01625).
  Cob(I)alamin => Cobamide coenzyme. ATP + Cob(I)alamin <=> Triphosphate + Cobamide coenzyme (R01492, EC 2.5.1.17). Catalysed by cob(I)alamin adenosyltransferase: FSB73_06430.
  3-(4-Hydroxyphenyl)pyruvate => Homogentisate. 3-(4-Hydroxyphenyl)pyruvate + Oxygen <=> Homogentisate + CO2 (R02521, EC 1.13.11.27). Catalysed by 4-hydroxyphenylpyruvate dioxygenase: hppD (FSB73_04175).
  L-Cysteine => [Enzyme]-S-sulfanylcysteine. [Enzyme]-cysteine + L-Cysteine <=> [Enzyme]-S-sulfanylcysteine + L-Alanine (R07460, EC 2.8.1.7). Catalysed by cysteine desulfurase: FSB73_14990, FSB73_17690.
  7,8-Dihydrobiopterin => Tetrahydrobiopterin. Tetrahydrobiopterin + NADP+ <=> 7,8-Dihydrobiopterin + NADPH + H+ (R11765, EC 1.5.1.3). Catalysed by dihydrofolate reductase: FSB73_11490.
  THF-polyglutamate <=> THF-polyglutamate. ATP + THF-polyglutamate(n) + L-Glutamate <=> ADP + Orthophosphate + THF-polyglutamate(n+1) (R04241, EC 6.3.2.17). Catalysed by dihydrofolate synthase / folylpolyglutamate synthase: FSB73_14660.

The pathway described above: Biosynthesis of cofactors - Arachidicoccus ginsenosidivorans
KEGG pathway agi01240
Class: Pathway map

Modules complete in this genome
  Riboflavin biosynthesis, plants and bacteria, GTP => riboflavin/FMN/FAD (M00125)
  Pyrimidine ribonucleotide biosynthesis, UMP => UDP/UTP,CDP/CTP (M00052)
  NAD biosynthesis, aspartate => quinolinate => NAD (M00115)
  Lipoic acid biosynthesis, plants and bacteria, octanoyl-ACP => dihydrolipoyl-E2/H (M00881)
